# Cardiolipin Biosynthesis CL(a-13:0/i-17:0/a-15:0/a-15:0)[rac] (PW605958)

Organism: Bos taurus
Category: Metabolic
Propagated by homology from PW469550

## Description
Cardiolipin (CL) is an important component of the inner mitochondrial membrane where it constitutes about 20% of the total lipid composition. It is essential for the optimal function of numerous enzymes that are involved in mitochondrial energy metabolism (Wikipedia). Cardiolipin biosynthesis occurs mainly in the mitochondria, but there also exists an alternative synthesis route for CDP-diacylglycerol that takes place in the endoplasmic reticulum. This second route may supplement this pathway. All membrane-localized enzymes are coloured dark green in the image. First, dihydroxyacetone phosphate (or glycerone phosphate) from glycolysis is used by the cytosolic enzyme glycerol-3-phosphate dehydrogenase [NAD(+)] to synthesize sn-glycerol 3-phosphate. Second, the mitochondrial outer membrane enzyme glycerol-3-phosphate acyltransferase esterifies an acyl-group to the sn-1 position of sn-glycerol 3-phosphate to form 1-acyl-sn-glycerol 3-phosphate (lysophosphatidic acid or LPA). Third, the enzyme 1-acyl-sn-glycerol-3-phosphate acyltransferase converts LPA into phosphatidic acid (PA or 1,2-diacyl-sn-glycerol 3-phosphate) by esterifying an acyl-group to the sn-2 position of the glycerol backbone. PA is then transferred to the inner mitochondrial membrane to continue cardiolipin synthesis. Fourth, magnesium-dependent phosphatidate cytidylyltransferase catalyzes the conversion of PA into CDP-diacylglycerol. Fifth, CDP-diacylglycerol--glycerol-3-phosphate 3-phosphatidyltransferase synthesizes phosphatidylglycerophosphate (PGP). Sixth, phosphatidylglycerophosphatase and protein-tyrosine phosphatase dephosphorylates PGP to form phosphatidylglycerol (PG). Last, cardiolipin synthase catalyzes the synthesis of cardiolipin by transferring a phosphatidyl group from a second CDP-diacylglycerol to PG. It requires a divalent metal cation cofactor.

## Reactions among these elements
1. Dihydroxyacetone phosphate + NADH => Glycerol 3-phosphate + NAD; catalysed by Glycerol-3-phosphate dehydrogenase [NAD(+)], cytoplasmic (GPD1)
2. Anteisotridecanoyl-CoA + Glycerol 3-phosphate => Coenzyme A + LysoPA(a-13:0/0:0); catalysed by Glycerol-3-phosphate acyltransferase
3. LysoPA(a-13:0/0:0) + Isoheptadecanoyl-CoA => PA(a-13:0/i-17:0) + Coenzyme A; catalysed by 1-Acyl-sn-glycerol-3-phosphate acyltransferase epsilon
4. Cytidine triphosphate + PA(a-13:0/i-17:0) => Pyrophosphate + CDP-DG(a-13:0/i-17:0); catalysed by Phosphatidate cytidylyltransferase 2
5. CDP-DG(a-13:0/i-17:0) + Glycerol 3-phosphate => PGP(a-13:0/i-17:0) + Cytidine monophosphate; catalysed by CDP-diacylglycerol--glycerol-3-phosphate 3-phosphatidyltransferase, mitochondrial

## Proteins
Glycerol-3-phosphate dehydrogenase [NAD(+)], cytoplasmic (GPD1, Q5EA88); Glycerol-3-phosphate dehydrogenase [NAD(+)], cytoplasmic (GPD1, Q2HJE6); Phosphatidate cytidylyltransferase 2 (CDS2, A0JNC1); CDP-diacylglycerol--glycerol-3-phosphate 3-phosphatidyltransferase, mitochondrial (PGS1, Q2KJ28); Glycerol-3-phosphate acyltransferase; 1-Acyl-sn-glycerol-3-phosphate acyltransferase epsilon; Phosphatidylglycerophosphatase and protein-tyrosine phosphatase 1; Cardiolipin synthase

## Genes in the diagram
GPAM, AGPAT4, PTPMT1, CRLS1

## Metabolites
Anteisotridecanoyl-CoA; CDP-DG(a-13:0/i-17:0); CDP-DG(a-15:0/a-15:0); Coenzyme A; Cytidine monophosphate; Cytidine triphosphate; Dihydroxyacetone phosphate; Glycerol 3-phosphate; Hydrogen Ion; Isoheptadecanoyl-CoA; LysoPA(a-13:0/0:0); NAD; NADH; PA(a-13:0/i-17:0); PG(16:0/16:0); PGP(a-13:0/i-17:0); Phosphate; Pyrophosphate; Water